A KEGG organism pathway
Organism: Pandoraea pnomenusa DSM 16536 (Prokaryotes > Bacteria > Betaproteobacteria > Pandoraea)
Derived from the reference map by orthology, which does not show that the pathway is active here.

Reaction sequence 1 (genes listed for only part of it)
1. GTP => 2,5-Diamino-6-(5-phospho-D-ribosylamino)pyrimidin-4(3H)-one. GTP + 4 H2O <=> Formate + 2,5-Diamino-6-(5-phospho-D-ribosylamino)pyrimidin-4(3H)-one + 2 Orthophosphate (R00425, EC 3.5.4.25). Catalysed by GTP cyclohydrolase II: LV28_22410; 3,4-dihydroxy 2-butanone 4-phosphate synthase / GTP cyclohydrolase II: LV28_20275.
2. 2,5-Diamino-6-(5-phospho-D-ribosylamino)pyrimidin-4(3H)-one => 5-Amino-6-(5'-phosphoribosylamino)uracil. 2,5-Diamino-6-(5-phospho-D-ribosylamino)pyrimidin-4(3H)-one + H2O <=> 5-Amino-6-(5'-phosphoribosylamino)uracil + Ammonia (R03459, EC 3.5.4.26). Catalysed by diaminohydroxyphosphoribosylaminopyrimidine deaminase / 5-amino-6-(5-phosphoribosylamino)uracil reductase: LV28_20335.
3. 5-Amino-6-(5'-phosphoribosylamino)uracil => 5-Amino-6-(5'-phospho-D-ribitylamino)uracil. 5-Amino-6-(5'-phospho-D-ribitylamino)uracil + NADP+ <=> 5-Amino-6-(5'-phosphoribosylamino)uracil + NADPH + H+ (R03458, EC 1.1.1.193). Catalysed by diaminohydroxyphosphoribosylaminopyrimidine deaminase / 5-amino-6-(5-phosphoribosylamino)uracil reductase: LV28_20335.
4. 5-Amino-6-(5'-phospho-D-ribitylamino)uracil => 5-Amino-6-(1-D-ribitylamino)uracil. Reaction R07280. No gene is listed for this step.
5. New starting compound: D-Ribulose 5-phosphate => L-3,4-Dihydroxybutan-2-one 4-phosphate. D-Ribulose 5-phosphate <=> L-3,4-Dihydroxybutan-2-one 4-phosphate + Formate (R07281, EC 4.1.99.12). Catalysed by 3,4-dihydroxy 2-butanone 4-phosphate synthase: LV28_06500; 3,4-dihydroxy 2-butanone 4-phosphate synthase / GTP cyclohydrolase II: LV28_20275.
6. 5-Amino-6-(1-D-ribitylamino)uracil + L-3,4-Dihydroxybutan-2-one 4-phosphate => 6,7-Dimethyl-8-(D-ribityl)lumazine. 5-Amino-6-(1-D-ribitylamino)uracil + L-3,4-Dihydroxybutan-2-one 4-phosphate <=> 6,7-Dimethyl-8-(D-ribityl)lumazine + 2 H2O + Orthophosphate (R04457, EC 2.5.1.78). Catalysed by 6,7-dimethyl-8-ribityllumazine synthase: LV28_20270.
7. 6,7-Dimethyl-8-(D-ribityl)lumazine => Riboflavin. 2 6,7-Dimethyl-8-(D-ribityl)lumazine <=> Riboflavin + 5-Amino-6-(1-D-ribitylamino)uracil (R00066, EC 2.5.1.9). Catalysed by riboflavin synthase: LV28_00320.
8. Riboflavin => FMN. ATP + Riboflavin <=> ADP + FMN (R00549, EC 2.7.1.26). Catalysed by riboflavin kinase / FMN adenylyltransferase: LV28_08890.
9. FMN => FAD. ATP + FMN <=> Diphosphate + FAD (R00161, EC 2.7.7.2). Catalysed by riboflavin kinase / FMN adenylyltransferase: LV28_08890.

Further reactions
- FMN => Riboflavin. FMN + H2O <=> Riboflavin + Orthophosphate (R00548, EC 3.1.3.2). Catalysed by 4-phytase / acid phosphatase: LV28_17830.
- FMN => Reduced FMN. Reduced FMN + NAD+ <=> FMN + NADH + H+ (R05705, EC 1.5.1.36). Catalysed by flavin-dependent trigonelline monooxygenase, reductase component: LV28_05500.
- Dimethylallyl phosphate + Reduced FMN => Prenylated FMNH2. Dimethylallyl phosphate + Reduced FMN <=> Prenylated FMNH2 + Orthophosphate (R11225, EC 2.5.1.129). Catalysed by flavin prenyltransferase: LV28_11790.
- FAD => FADH2. FADH2 + NAD+ <=> FAD + NADH + H+ (R09748, EC 1.5.1.36, 1.5.1.37). Catalysed by flavin-dependent trigonelline monooxygenase, reductase component: LV28_05500; resorcinol 4-hydroxylase (FADH2) reductase component: LV28_21335.
- Dimethylallyl diphosphate => Dimethylallyl phosphate. Dimethylallyl diphosphate + H2O <=> Dimethylallyl phosphate + Orthophosphate (R12896, EC 3.6.1.-). Catalysed by ADP-ribose diphosphatase: LV28_23735.

The pathway described above: Riboflavin metabolism - Pandoraea pnomenusa DSM 16536
KEGG pathway ppnm00740
Class: Metabolism > Metabolism of cofactors and vitamins
